A KEGG organism pathway
Organism: Hydrogenophaga sp. SL48 (Prokaryotes > Bacteria > Betaproteobacteria > Hydrogenophaga)
Projected from a reference pathway through KEGG orthologs, so not all of it need apply to this organism.
Only part of this genome's gene assignments is listed here.

Genes
- uvrB (IM738_06570): excinuclease ABC subunit B [K03702]

This pathway is Nucleotide excision repair - Hydrogenophaga sp. SL48.
KEGG pathway hyx03420
Class: Genetic Information Processing > Replication and repair

Nucleotide excision repair (NER) is a mechanism to recognize and repair bulky DNA damage caused by compounds, environmental carcinogens, and exposure to UV-light. In humans hereditary defects in the NER pathway are linked to at least three diseases: xeroderma pigmentosum (XP), Cockayne syndrome (CS), and trichothiodystrophy (TTD). The repair of damaged DNA involves at least 30 polypeptides within two different sub-pathways of NER known as transcription-coupled repair (TCR-NER) and global genome repair (GGR-NER). TCR refers to the expedited repair of lesions located in the actively transcribed strand of genes by RNA polymerase II (RNAP II). In GGR-NER the first step of damage recognition involves XPC-hHR23B complex together with XPE complex (in prokaryotes, uvrAB complex). The following steps of GGR-NER and TCR-NER are similar.
